One subsystem of ReconX (opencobra/cobratoolbox), a genome-scale metabolic model of an organism or community that the file does not name: 5 reactions and 8 genes.

- H2O + hyaluronan => D-glucuronate + hyaluronan degradation product 1 in the lysosome. Beta-glucuronidase, lysosomal (EC 3.2.1.31), encoded by '2990.1'. PMID 3468507, 3924735, 3987656.
- H2O + hyaluronan degradation product 1 => N-acetyl-D-glucosamine + hyaluronan biosynthesis, precursor 1 in the lysosome. Beta-N-acetylhexosaminidase, lysosomal (EC 3.2.1.52), encoded by '(3073.1 and 3074.1) or (3073.1) or (3074.1)'. PMID 10336991, 11707436, 12562784.
- 2 H2O + hyaluronan biosynthesis, precursor 1 => N-acetyl-D-glucosamine + D-glucuronate in the lysosome. Beta-glucuronidase, lysosomal (EC 3.2.1.31), encoded by '2990.1'. PMID 3468507, 3924735, 3987656.
- UDP-N-acetyl-D-glucosamine [cytosol] + UDP-D-glucuronate [cytosol] => 2 H+ [cytosol] + 2 UDP [cytosol] + hyaluronan biosynthesis, precursor 1 [extracellular space]. Hyaluronan synthase (EC 2.4.1.212), encoded by '(3038.2) or (3036.1) or (3038.1) or (3037.1)'. PMID 12512858, 8651928, 8798477, 8798544, 9083017.
- hyaluronan biosynthesis, precursor 1 [extracellular space] + UDP-N-acetyl-D-glucosamine [cytosol] + UDP-D-glucuronate [cytosol] => 2 H+ [cytosol] + 2 UDP [cytosol] + hyaluronan [extracellular space]. Hyaluronan synthase (EC 2.4.1.212), encoded by '(3038.2) or (3036.1) or (3038.1) or (3037.1)'. PMID 12512858, 8651928, 8798477, 8798544, 9083017.

Subsystem: Hyaluronan Metabolism